MGYG000311580.gff (ParkinsonLab/ChickenGIT_modeling): GDP-glucose biosynthesis
Organism: an organism or community that the file does not name
5 reactions and 1 gene.

- Glucose-1-phosphate <=> D-glucose-6-phosphate in the cytosol. alpha-D-Glucose 1-phosphate 1,6-phosphomutase (EC 5.4.2.2, 2.7.5.1), encoded by MGYG000311580_1_177042_178574.
- Ribose 1-phosphate <=> ribose-5-phosphate in the cytosol. D-Ribose 1,5-phosphomutase (EC 5.4.2.2, 2.7.5.1), encoded by MGYG000311580_1_177042_178574.
- alpha-D-Hexose 1-phosphate <=> alpha-D-Hexose 6-phosphate in the cytosol. alpha-D-Hexose 1-phosphate 1,6-phosphomutase (EC 5.4.2.2, 2.7.5.1), encoded by MGYG000311580_1_177042_178574.
- Glucose-1-phosphate <=> beta-D-Glucose 6-phosphate in the cytosol. alpha-D-glucose 1,6-phosphomutase (EC 5.4.2.2, 2.7.5.1), encoded by MGYG000311580_1_177042_178574.
- Ribose 1-phosphate <=> alpha-D-Ribose 5-phosphate in the cytosol. D-Ribose 1,5-phosphomutase (EC 5.4.2.2, 2.7.5.1), encoded by MGYG000311580_1_177042_178574.